Path2Models BMID000000140810: Vitamin B6 metabolism
Organism: Vibrio cholerae O1 str. 2010EL-1786
11 reactions and 7 genes.
The model assigns no subsystems; reactions are grouped by the KEGG pathway of their KEGG reaction, so a group may be only a fragment of its pathway. Arrows are two-way because the pipeline did not curate directions.

1. Pyridoxamine:oxygen oxidoreductase (deaminating) (MNXR14875_i), EC 1.4.3.5
   H2O + dioxygen + pyridoxaminium(1+) <=> NH4(+) + hydrogen peroxide + pyridoxal  (intracellular)
   Genes: Vch1786_II0764

2. Pyridoxamine-5'-phosphate:oxygen oxidoreductase (deaminating) (MNXR4532_i), EC 1.4.3.5
   H2O + pyridoxamine 5'-phosphate(1-) + dioxygen <=> NH4(+) + pyridoxal 5'-phosphate + hydrogen peroxide  (intracellular)
   Genes: Vch1786_II0764

3. Pyridoxine 5-phosphate:oxygen oxidoreductase (MNXR4138_i), EC 1.4.3.5
   dioxygen + pyridoxine 5'-phosphate(2-) <=> pyridoxal 5'-phosphate + hydrogen peroxide  (intracellular)
   Genes: Vch1786_II0764

4. Pyridoxine:oxygen oxidoreductase (deaminating) (MNXR4540_i), EC 1.1.3.12, 1.4.3.5
   dioxygen + pyridoxine <=> hydrogen peroxide + pyridoxal  (intracellular)
   Genes: Vch1786_II0764

5. Pyridoxine:NADP+ 4-oxidoreductase (MNXR6914_i), EC 1.1.1.65
   H(+) + pyridoxal + NADPH <=> pyridoxine + NADP(+)  (intracellular)
   Genes: Vch1786_II0764

6. pyridoxine 5'-phosphate synthase (MNXR8716_i), EC 2.6.99.2
   H(+) + 2 H2O + pyridoxine 5'-phosphate(2-) + phosphate <=> 3-ammonio-2-oxopropyl phosphate(1-) + 1-deoxy-D-xylulose 5-phosphate(2-)  (intracellular)
   Genes: Vch1786_I1950

7. O-Phospho-4-hydroxy-L-threonine phospho-lyase (adding water) (MNXR239_i), EC 4.2.3.1
   H2O + 4-(phosphonooxy)-L-threonine <=> 4-hydroxy-L-threonine + phosphate  (intracellular)
   Genes: Vch1786_I1851

8. NAD-dependent threonine 4-phosphate dehydrogenase (MNXR56517_i), EC 1.1.1.262
   2 H(+) + NADH(2-) + (2S)-2-amino-3-oxo-4-(phosphonatooxy)butanoate <=> 4-(phosphonooxy)-L-threonine + NAD(+)  (intracellular)
   Genes: Vch1786_I2754

9. 4-phospho-D-erythronate:NAD+ 2-oxidoreductase (MNXR4160_i), EC 1.1.1.290
   H(+) + NADH(2-) + (R)-3-hydroxy-2-oxo-4-(phosphonatoooxy)butanoate <=> 4-O-phosphonato-D-erythronate(3-) + NAD(+)  (intracellular)
   Genes: Vch1786_I1599

10. D-erythrose 4-phosphate:NAD+ oxidoreductase (MNXR1822_i), EC 1.2.1.72
   H2O + D-erythrose 4-phosphate(2-) + NAD(+) <=> 2 H(+) + NADH(2-) + 4-O-phosphonato-D-erythronate(3-)  (intracellular)
   Genes: Vch1786_I2798

11. O-Phospho-4-hydroxy-L-threonine:2-oxoglutarate aminotransferase (MNXR32039_i), EC 2.6.1.52
   2-oxoglutarate + 4-(phosphonooxy)-L-threonine <=> (R)-3-hydroxy-2-oxo-4-(phosphonatoooxy)butanoate + L-glutamate  (intracellular)
   Genes: Vch1786_I0662

Genes: Vch1786_II0764, Vch1786_I1851, Vch1786_I2754, Vch1786_I0662, Vch1786_I1599, Vch1786_I2798, Vch1786_I1950